BiGGr 562_48252: Exchange and demand reactions
Organism: Escherichia coli (genome 562.48252)
337 reactions.

Boundary reactions, extracellular space, both ways: hydrogenphosphate; carbon dioxide; iron(3+); hydron; manganese(2+); iron(2+); D-glucopyranose; zinc(2+); magnesium(2+); cob(I)alamin(1-); calcium(2+); nickel(2+); copper(2+); selenate; cobalt(2+); water; molybdate; sulfate; ammonium; potassium(1+); sodium(1+); chloride; dioxygen; tungstate; selenite(2-).

Boundary reactions, extracellular space, leaves the system: L-methionine; L-methionine (S)-S-oxide; N-acetyl-D-glucosamine; cellobiose; (R)-carnitine; hypoxanthine; L-isoleucine zwitterion; choline; (S)-lactate; L-leucine zwitterion; D-gluconate; nitrate; L-ornithinium(1+); L-glutamine; L-proline; glycerol; D-mannopyranose; adenine; gamma-aminobutyric acid; acetate; 2-oxoglutarate(2-); L-alanine; L-argininium(1+); L-aspartate(1-); pyruvate; succinate(2-); thymidine; D-ribofuranose; L-tyrosine; cytidine; 2'-deoxycytidine; fumarate(2-); D-glucitol; L-glutamate(1-); guanine; biotinate; 1,4-butanediammonium; spermidine(3+); thymine; xanthosine; 1-(5-hydroxy-2-oxo-2,3-dihydroimidazol-4-yl)urea; uracil; L-valine zwitterion; 7H-xanthine; 2'-deoxyguanosine; aldehydo-L-arabinose; beta-D-fructofuranose; alpha-D-galactose; D-xylopyranose; 2'-deoxyuridine; formate; glycine; dihydrogen; L-lysinium(1+); L-serine; thiamine(1+); L-tryptophan zwitterion; 2'-deoxyinosine; FMN; glutathione disulfide(2-); trimethylamine N-oxide; acetaldehyde; melibiose; sucrose; alpha,alpha-trehalose; palmitoleate; (R)-lactate; myristoleate; hydrogen sulfide; glutathionate(1-); meso-2,6-diaminopimelic acid dizwitterion; N-acetyl-beta-neuraminate; adenosine 5'-monophosphate(2-); dihydroxyacetone; alpha-L-fucose; D-Methionine; L-tartrate(2-); taurine; Maltopentaose; D-glyceraldehyde; D-glucopyranuronate; NMN(-); carbamimidic acid; beta-D-fructofuranose 6-phosphate(2-); L-rhamnopyranose; tetradecanoate; glycolate; D-glucopyranose 6-phosphate(2-); 2-dehydro-3-deoxy-D-gluconate; S-methyl-L-methionine; galactarate(2-); L-idonate; 3H-indole; trans-3-coumarate; acetoacetate; N-acetyl-D-mannosamine; aldehydo-D-galacturonate; adenosine; inosine; sn-glycerol 3-phosphate(2-); butyrate; lactose; octadecanoate; nicotinate; 2'-deoxyadenosine; D-serine; alpha-D-glucosamine 6-phosphate(1-); cadaverine(2+); oleate; cyanate; D-galactonate; glycine betaine; sulfite; L-ascorbic acid; beta-alanine; agmatinium(2+); myo-inositol hexakisphosphate(12-); hydrogenphosphite; hexanoate; L-lyxopyranose; N-Acetylmuramate; decanoate; aldehydo-D-allose; octanoate; 4-(trimethylammonio)butanoate; L-xylulose; GDP(3-); GTP(4-); trimethylammonium; D-fructofuranuronate; Maltotriose; cobinamide; Aerobactin; Coprogen; methane; cobamamide; propionate; nitric oxide; Flavin adenine dinucleotide oxidized; methanol; Fe(III)dicitrate; Fe(III)hydroxamate; Ferrichrome; Fe-enterobactin; Generic ferrioxamine-Fe-III; 3'-AMP(2-); guanosine 3'-monophosphate(2-); 3'-UMP(2-); D-glycerate; (enterobacterial common antigen)x4 core oligosaccharide lipid A.

Boundary reactions, extracellular space, leaves the system: (R)-malate(2-); mercury(2+); ferroheme b(2-); methanesulfonate; 2',3'-cyclic AMP(1-); 2',3'-cyclic GMP(1-); 2',3'-cyclic UMP(1-); sulfonatoacetate; butane-1-sulfonate; ethanesulfonate; tyraminium; IMP(2-); Fe(III)hydoxamate, unloaded; 2,3-diaminopropionate; cadmium(2+); enterobactin; Ferrichrome minus Fe(III); L-cysteinylglycine zwitterion; N,N'-diacetylchitobiose; guanosine 5'-monophosphate(2-); hydrogen peroxide; uridine 5'-monophosphate(2-); pyridoxaminium(1+); fructosyllysine(1+); Phosphoethanolamine KDO(2)-lipid (A); Hepta-acylated core oligosaccharide lipid A (E. coli); ethanolaminium(1+); hexadecanoate; D-glucarate(2-); D-alanine; D-mannitol; maltose; (R)-pantothenate; L-asparagine; citrate(3-); (S)-malate(2-); nitrite; 2-ammonio-2-deoxy-D-glucopyranose; myo-inositol; L-phenylalanine zwitterion; L-threonine zwitterion; uridine; dodecanoate; D-ribofuranose 5-phosphate(2-); glycerol 2-phosphate(2-); Hepta-acylated KDO(2)-lipid (A); cytidine 5'-monophosphate(2-); Maltohexaose; cytosine; ethanol; glycerophosphatidylethanolamine; phenylacetaldehyde; L-histidine zwitterion; dimethyl sulfoxide; (S)-propane-1,2-diol; 3-phenylpropionate; N-acetyl-alpha-D-glucosamine 1-phosphate(2-); galactitol; 1-phosphonato-alpha-D-glucuronate(3-); O-phosphonato-L-threonine(2-); formaldehyde; pyridoxine; N-acetyl-alpha-D-galactosamine; sulfur dioxide; dimethyl sulfide; N-acetyl-alpha-D-galactosamine 1-phosphate(2-); hydrogen cyanide; O(4)-phosphonatotyrosine(2-); UDP-N-acetyl-alpha-D-glucosamine(2-); UDP-N-acetyl-alpha-D-galactosamine(2-); UDP-alpha-D-glucose(2-); UDP-alpha-D-galactose(2-); UDP-alpha-D-glucuronate(3-); 1,4-alpha-D-glucan; O-phosphonato-L-serine(2-); 5'-xanthylate(2-); 2'-deoxyadenosine 5'-monophosphate(2-); 2'-deoxyinosine 5'-phosphate(2-); isethionate; arsenite(3-); thiocyanate; Ferric 2,3-dihydroxybenzoylserine; Ferroxamine minus Fe(3); choline alfoscerate; sn-glycero-3-phosphoglycerol(1-); 1-(sn-glycero-3-O-phosphonato)-1D-myo-inositol; sn-glycero-3-phosphoserine(1-); 2-phenylethanaminium; 3,4-dihydroxyphenylacetaldehyde; L-cysteine zwitterion; guanosine; orotate; 2-(alpha-D-mannosyl)-D-glycerate; L-methionine (R)-S-oxide; 2'-deoxyguanosine 5'-monophosphate(2-); (4-hydroxyphenyl)acetaldehyde; 3-(3-hydroxyphenyl)propanoate; alpha-D-mannose 6-phosphate(2-); Thiosulfate; dinitrogen oxide; Maltotetraose; D-alanyl-D-alanine zwitterion; dTMP(2-); (R)-lipoic acid; pyridoxal; D-glucopyranose 1-phosphate(2-); L-prolinylglycine zwitterion; beta-D-galactose; dUMP(2-); (R)-propane-1,2-diol; superoxide; alpha-D-galactose 1-phosphate(2-); 2'-deoxycytosine 5'-monophosphate(2-); 2',3'-cyclic CMP(1-); 3'-CMP(2-); 7H-purine-2,6,8-triol; shikimate; Coprogen unloaded (no Fe(III)); silver(1+); D-cysteine zwitterion; O-acetyl-L-serine; copper(1+); aerobactinate(3-); dopaminium(1+); D-tartrate(2-); L-galactonate; L-homoserine; (S)-carnitine; L-alanine-D-glutamate-meso-2,6-diaminoheptanedioate-D-alanine; 5-dehydro-D-gluconate; L-alanine-D-glutamate-meso-2,6-diaminoheptanedioate; psicosyllysine(1+); N-Acetyl-D-glucosamine(anhydrous)N-Acetylmuramic acid; propanal; L-alanyl-D-glutamate(1-); S-methyl-5-thio-D-ribofuranose; L-alanyl-L-glutamate(1-); tetracycline zwitterion; minocycline zwitterion; hydroquinone O-beta-D-glucopyranoside; D-xylonate; (2R,4S)-2-methyltetrahydrofuran-2,3,3,4-tetrol; doxorubicin; 3-sulfopropanediol(1-); caesium(1+); Fusidic acid; methylphosphonate(1-); chloramphenicol; novobiocin; 2-deoxy-D-glucopyranose.

Boundary reactions, extracellular space, leaves the system: 6-sulfo-alpha-D-quinovose(1-); N-(4-aminobenzoyl)-L-glutamate; rifampicin; 1-O-methyl-Beta-D-glucuronate; (-)-quinic acid; 3-hydroxypropionate.

Boundary reactions, cytosol, leaves the system: S-adenosyl-4-methylthio-2-oxobutanoate; 5-deoxy-D-ribose; oxamate; ammonioacetaldehyde; p-cresol; (2R,4S)-2-methyltetrahydrofuran-2,3,3,4-tetrol.